Murein Recycling in an organism or community that the file does not name
Subsystem of CL_bin_27_pep (JianfengLiu1/Biohydrogen_GEMs_iMeta), a genome-scale metabolic model of an organism or community that the file does not name. It holds 14 reactions and 8 genes.
The model file names no subsystems; reactions are grouped by the subsystem or pathway that their identifiers have in BiGG, VMH, KEGG or MetaCyc, so a group may be only a fragment of its pathway.

1. D-alanine-D-alanine dipeptidase, EC 3.4.13.22
   D-Alanyl-D-alanine + H2O -> 2 D-Alanine  (cytosol)
   Genes: CL_bin_27_GM000114 or CL_bin_27_GM001255
   Rhea 20661, 20662; KEGG R07651; MetaNetX MNXR95675

2. L-alanyl-gamma-glutamate epimerase, EC 5.1.1.20
   L-alanine-D-glutamate <-> L-alanine-L-glutamate  (cytosol)
   Genes: CL_bin_27_GM000883
   Rhea 28394, 28395; KEGG R10938; MetaNetX MNXR95690

3. L-alanyl-gamma-L-glutamate peptidase, EC 3.4.13.18
   L-alanine-L-glutamate + H2O -> L-Alanine + L-Glutamate  (cytosol)
   Genes: CL_bin_27_GM000869
   Rhea 29335, 29336; MetaNetX MNXR101011

4. Murein D,D-endopeptidase (murein5px4p) (periplasm)
   H2O + Two disacharide linked murein units, pentapeptide crosslinked tetrapeptide (A2pm->D-ala) (middle of chain) -> Two linked disacharide pentapeptide and tetrapeptide murein units (uncrosslinked, middle of chain)  (periplasm)
   Genes: CL_bin_27_GM000645
   MetaNetX MNXR101436

5. Murein D,D-endopeptidase (murein4px4px4p) (periplasm)
   H2O + Three disacharide linked murein units (tetrapeptide crosslinked tetrapeptide (A2pm->D-ala) & tetrapeptide corsslinked tetrapeptide (A2pm->D-ala)) (middle of chain) -> Three disacharide linked murein units (tetrapeptide crosslinked tetrapeptide (A2pm->D-ala), one uncrosslinked tetrapaptide) (middle of chain)  (periplasm)
   Genes: CL_bin_27_GM000645
   MetaNetX MNXR143211

6. Murein lytic transglycosylase (murein4px4p4p) (periplasm)
   Three disacharide linked murein units (tetrapeptide crosslinked tetrapeptide (A2pm->D-ala), one uncrosslinked tetrapaptide) (middle of chain) -> N-Acetyl-D-glucosamine(anhydrous)N-Acetylmuramyl-tetrapeptide + Two disacharide linked murein units, tetrapeptide corsslinked tetrapeptide (A2pm->D-ala) (middle of chain)  (periplasm)
   Genes: CL_bin_27_GM001388
   MetaNetX MNXR143248

7. N-Acetyl-D-glucosamine(anhydrous)N-Acetylmuramyl-tetrapeptide L,D-carboxypeptidase (periplasmic)
   N-Acetyl-D-glucosamine(anhydrous)N-Acetylmuramyl-tetrapeptide + H2O -> D-Alanine + N-Acetyl-D-glucosamine(anhydrous)N-Acetylmuramyl-tripeptide  (periplasm)
   MetaNetX MNXR95547

8. N-Acetyl-D-glucosamine(anhydrous)N-Acetylmuramyl-tripeptide amidase (periplasm)
   N-Acetyl-D-glucosamine(anhydrous)N-Acetylmuramyl-tripeptide + H2O -> L-alanine-D-glutamate-meso-2,6-diaminoheptanedioate + N-Acetyl-D-glucosamine(anhydrous)N-Acetylmuramic acid  (periplasm)
   MetaNetX MNXR95543

9. Murein D,D-endopeptidase (murein4px4p) (periplasm)
   H2O + Two disacharide linked murein units, tetrapeptide corsslinked tetrapeptide (A2pm->D-ala) (middle of chain) -> Two linked disacharide tetrapeptide murein units (uncrosslinked, middle of chain)  (periplasm)
   Genes: CL_bin_27_GM000645
   MetaNetX MNXR143210

10. Murein lytic transglycosylase (murein4p4p) (periplasm)
   Two linked disacharide tetrapeptide murein units (uncrosslinked, middle of chain) -> 2 N-Acetyl-D-glucosamine(anhydrous)N-Acetylmuramyl-tetrapeptide  (periplasm)
   Genes: CL_bin_27_GM001388
   MetaNetX MNXR143245

11. Murein L,D-endopeptidase (murein3px3p) (periplasm)
   H2O + Two disacharide linked murein units, tripeptide crosslinked tripeptide (A2pm->A2pm) (middle of chain) -> Two linked disacharide tripeptide murein units (uncrosslinked, middle of chain)  (periplasm)
   Genes: CL_bin_27_GM001418 or CL_bin_27_GM001500
   MetaNetX MNXR143242

12. Murein lytic transglycosylase (murein3p3p) (periplasm)
   Two linked disacharide tripeptide murein units (uncrosslinked, middle of chain) -> 2 N-Acetyl-D-glucosamine(anhydrous)N-Acetylmuramyl-tripeptide  (periplasm)
   Genes: CL_bin_27_GM001388
   MetaNetX MNXR143247

13. Murein L,D-endopeptidase (murein5px3p) (periplasm)
   H2O + Two disacharide linked murein units, pentapeptide corsslinked tripeptide (A2pm->A2pm) (middle of chain) -> Two linked disacharide pentapeptide and tripeptide murein units (uncrosslinked, middle of chain)  (periplasm)
   Genes: CL_bin_27_GM001418 or CL_bin_27_GM001500
   MetaNetX MNXR143243

14. Murein lytic transglycosylase (murein4p3p) (periplasm)
   Two linked disacharide tetrapeptide and tripeptide murein units (uncrosslinked, middle of chain) -> N-Acetyl-D-glucosamine(anhydrous)N-Acetylmuramyl-tripeptide + N-Acetyl-D-glucosamine(anhydrous)N-Acetylmuramyl-tetrapeptide  (periplasm)
   Genes: CL_bin_27_GM001388
   MetaNetX MNXR143246

Genes: CL_bin_27_GM000114, CL_bin_27_GM001255, CL_bin_27_GM000883, CL_bin_27_GM000869, CL_bin_27_GM000645, CL_bin_27_GM001418, CL_bin_27_GM001500, CL_bin_27_GM001388